Pathway: Bacterial secretion system - Chromobacterium phragmitis IIBBL 112-1
KEGG pathway chri03070
Organism: Chromobacterium phragmitis IIBBL 112-1 (Prokaryotes > Bacteria > Betaproteobacteria > Chromobacterium)
Projected from a reference pathway through KEGG orthologs, so not all of it need apply to this organism.
Class: Environmental Information Processing > Membrane transport

Gram-negative bacteria secrete a wide range of proteins whose functions include biogenesis of organelles, such as pilli and flagella, nutrient acquisition, virulence, and efflux of drugs and other toxins. Six distinct secretion systems have been shown to mediate protein export through the inner and outer membranes of Gram-negative bacteria. These pathways are highly conserved throughout the Gram-negative bacterial species. In Gram-positive bacteria, secreted proteins are commonly translocated across the single membrane by the Sec pathway or the two-arginine (Tat) pathway.

Genes:
DK842_04680: type I secretion system [K12340]
DK842_06730: hemolysin secretion protein D [K11003]
DK842_06735: type I secretion system permease/ATPase [K11004]
DK842_19410: EscF/YscF/HrpA family type III secretion system needle major subunit [K03221]
DK842_12045: EscF/YscF/HrpA family type III secretion system needle major subunit [K03221]
DK842_12025: EscC/YscC/HrcC family type III secretion system outer membrane ring protein [K03219]
DK842_12060: EscJ/YscJ/HrcJ family type III secretion inner membrane ring protein [K03222]
DK842_11985: EscR/YscR/HrcR family type III secretion system export apparatus protein [K03226]
DK842_11990: EscS/YscS/HrcS family type III secretion system export apparatus protein [K03227]
DK842_11995: EscT/YscT/HrcT family type III secretion system export apparatus protein [K03228]
DK842_12000: EscU/YscU/HrcU family type III secretion system export apparatus switch protein [K03229]
DK842_20125: EscV/YscV/HrcV family type III secretion system export apparatus protein [K03230]
DK842_11975: EscV/YscV/HrcV family type III secretion system export apparatus protein [K03230]
DK842_11970: EscN/YscN/HrcN family type III secretion system ATPase [K03224; EC 7.4.2.8]
DK842_20100: YscQ/HrcQ family type III secretion apparatus protein [K03225]
gspD (DK842_04235): type II secretion system protein GspD [K02453]
gspF (DK842_04225): type II secretion system protein GspF [K02455]
gspG (DK842_04220): type II secretion system protein GspG [K02456]
gspH (DK842_04215): type II secretion system protein GspH [K02457]
gspI (DK842_04210): type II secretion system protein GspI [K02458]
DK842_04205: hypothetical protein [K02459]
DK842_04200: hypothetical protein [K02460]
DK842_04195: hypothetical protein [K02461]
DK842_04190: hypothetical protein [K02462]
gspE (DK842_04230): type II secretion system protein GspE [K02454; EC 7.4.2.8]
secD (DK842_14270): protein translocase subunit SecD [K03072]
DK842_14265: protein translocase subunit SecF [K03074]
DK842_10375: preprotein translocase subunit SecE [K03073]
DK842_12220: preprotein translocase subunit SecG [K03075]
DK842_10545: preprotein translocase subunit SecY [K03076]
yajC (DK842_14275): preprotein translocase subunit YajC [K03210]
DK842_09300: membrane protein insertase YidC [K03217]
DK842_09910: preprotein translocase subunit SecA [K03070; EC 7.4.2.8]
DK842_10335: signal recognition particle-docking protein FtsY [K03110]
DK842_13175: protein-export chaperone SecB [K03071]
DK842_04325: signal recognition particle protein [K03106; EC 3.6.5.4]
DK842_06170: Sec-independent protein translocase subunit TatA [K03116]
tatC (DK842_06160): twin-arginine translocase subunit TatC [K03118]
DK842_16700: hemolysin activation protein [K11017]
DK842_16705: hypothetical protein [K11016]
DK842_11665: type VI secretion system tip protein VgrG [K11904]
DK842_11725: type VI secretion system tip protein VgrG [K11904]
DK842_12110: type VI secretion system tip protein VgrG [K11904]
DK842_09225: type VI secretion system tip protein VgrG [K11904]
DK842_09230: type VI secretion system tip protein VgrG [K11904]
DK842_11715: type VI secretion system tube protein Hcp [K11903]
tssJ (DK842_11685): type VI secretion system lipoprotein TssJ [K11906]
icmF (DK842_11695): type VI secretion system membrane subunit TssM [K11891]
DK842_11675: type VI secretion system protein ImpK [K11892]
clpV (DK842_11780): type VI secretion system ATPase TssH [K11907]
